Metabolic pathways - Glycocaulis abyssi (part 2 of 4)
KEGG pathway gaby01100
Organism: Glycocaulis abyssi (Prokaryotes > Bacteria > Alphaproteobacteria > Glycocaulis)
Genes are placed on KEGG's reference pathway by orthology. The organism may not use every step.
Only part of this genome's gene assignments is listed here.

[Lysine biosynthesis, succinyl-DAP pathway, aspartate => lysine (module M00016, complete in this genome)]
8) LL-2,6-Diaminoheptanedioate <=> meso-2,6-Diaminoheptanedioate (R02735, EC 5.1.1.7). Catalysed by diaminopimelate epimerase: dapF (AB6B38_11000).
9) meso-2,6-Diaminoheptanedioate <=> L-Lysine. Reaction R00451.

[Guanine ribonucleotide biosynthesis, IMP => GDP,GTP (module M00050, complete in this genome)]
1) IMP <=> Xanthosine 5'-phosphate. IMP + NAD+ + H2O <=> Xanthosine 5'-phosphate + NADH + H+ (R01130, EC 1.1.1.205). Catalysed by IMP dehydrogenase: guaB (AB6B38_00615).
2) Xanthosine 5'-phosphate <=> GMP. ATP + Xanthosine 5'-phosphate + Ammonia <=> AMP + Diphosphate + GMP (R01230, EC 6.3.5.2). Catalysed by GMP synthase (glutamine-hydrolysing): guaA (AB6B38_00650). Alternatively: ATP + Xanthosine 5'-phosphate + L-Glutamine + H2O <=> AMP + Diphosphate + GMP + L-Glutamate (R01231, EC 6.3.5.2). Catalysed by GMP synthase (glutamine-hydrolysing): guaA.
3) GMP <=> GDP. ATP + GMP <=> ADP + GDP (R00332, EC 2.7.4.8). Catalysed by guanylate kinase: gmk (AB6B38_00945).
4) GDP <=> GTP. ATP + GDP <=> ADP + GTP (R00330, EC 2.7.4.6). Catalysed by nucleoside-diphosphate kinase: ndk (AB6B38_00995).

[Citrate cycle, second carbon oxidation, 2-oxoglutarate => oxaloacetate (module M00011, complete in this genome)]
1) 2-Oxoglutarate + Enzyme N6-(lipoyl)lysine => [Dihydrolipoyllysine-residue succinyltransferase] S-succinyldihydrolipoyllysine. Reaction R00621 then R03316 or R01700.
2) [Dihydrolipoyllysine-residue succinyltransferase] S-succinyldihydrolipoyllysine => Succinyl-CoA + Enzyme N6-(dihydrolipoyl)lysine. Succinyl-CoA + Enzyme N6-(dihydrolipoyl)lysine <=> CoA + [Dihydrolipoyllysine-residue succinyltransferase] S-succinyldihydrolipoyllysine (R02570, EC 2.3.1.61). Catalysed by 2-oxoglutarate dehydrogenase E2 component (dihydrolipoamide succinyltransferase): odhB (AB6B38_10365).
3) Enzyme N6-(dihydrolipoyl)lysine <=> Enzyme N6-(lipoyl)lysine. Enzyme N6-(dihydrolipoyl)lysine + NAD+ <=> Enzyme N6-(lipoyl)lysine + NADH + H+ (R07618, EC 1.8.1.4). Catalysed by dihydrolipoyl dehydrogenase: lpdA (AB6B38_03740), lpdA (AB6B38_09225), lpdA (AB6B38_10375).
4) Succinyl-CoA <=> Succinate. ATP + Succinate + CoA <=> ADP + Orthophosphate + Succinyl-CoA (R00405, EC 6.2.1.5). Catalysed by succinyl-CoA synthetase alpha subunit: sucD (AB6B38_10345); succinyl-CoA synthetase beta subunit: sucC (AB6B38_10325).
5) Succinate <=> Fumarate. Quinone + Succinate <=> Hydroquinone + Fumarate (R02164, EC 1.3.5.1). Catalysed by succinate dehydrogenase flavoprotein subunit: sdhA (AB6B38_08790); succinate dehydrogenase cytochrome b subunit: sdhC (AB6B38_08800); succinate dehydrogenase membrane anchor subunit: sdhD (AB6B38_08795).
6) Fumarate <=> (S)-Malate. (S)-Malate <=> Fumarate + H2O (R01082, EC 4.2.1.2). Catalysed by fumarate hydratase, class II: fumC (AB6B38_05530).
7) (S)-Malate <=> Oxaloacetate. Reaction R00342 (mdh), as in step 6 of module M00012.

[Pentose phosphate pathway, non-oxidative phase, fructose-6P => ribose-5P (module M00007, complete in this genome)]
1) D-Fructose 6-phosphate + D-Glyceraldehyde 3-phosphate <=> D-Erythrose 4-phosphate + D-Xylulose 5-phosphate (R01067, EC 2.2.1.1). Catalysed by transketolase: tkt (AB6B38_08310).
2) D-Erythrose 4-phosphate + D-Fructose 6-phosphate <=> Sedoheptulose 7-phosphate + D-Glyceraldehyde 3-phosphate. Sedoheptulose 7-phosphate + D-Glyceraldehyde 3-phosphate <=> D-Erythrose 4-phosphate + D-Fructose 6-phosphate (R08575, EC 2.2.1.2). Catalysed by transaldolase: fsa (AB6B38_08370).
3) Sedoheptulose 7-phosphate + D-Glyceraldehyde 3-phosphate <=> D-Ribose 5-phosphate + D-Xylulose 5-phosphate (R01641, EC 2.2.1.1). Catalysed by transketolase: tkt.
4) D-Xylulose 5-phosphate <=> D-Ribulose 5-phosphate. D-Ribulose 5-phosphate <=> D-Xylulose 5-phosphate (R01529, EC 5.1.3.1). Catalysed by ribulose-phosphate 3-epimerase: rpe (AB6B38_12660).
5) D-Ribulose 5-phosphate <=> D-Ribose 5-phosphate. D-Ribose 5-phosphate <=> D-Ribulose 5-phosphate (R01056, EC 5.3.1.6). Catalysed by ribose 5-phosphate isomerase A: rpiA (AB6B38_08960).

[Shikimate pathway, phosphoenolpyruvate + erythrose-4P => chorismate (module M00022, complete in this genome)]
1) Phosphoenolpyruvate + D-Erythrose 4-phosphate <=> 2-Dehydro-3-deoxy-D-arabino-heptonate 7-phosphate. Reaction R01826.
2) 2-Dehydro-3-deoxy-D-arabino-heptonate 7-phosphate <=> 3-Dehydroquinate. 2-Dehydro-3-deoxy-D-arabino-heptonate 7-phosphate <=> 3-Dehydroquinate + Orthophosphate (R03083, EC 4.2.3.4). Catalysed by 3-dehydroquinate synthase: aroB (AB6B38_12985).
3) 3-Dehydroquinate <=> 3-Dehydroshikimate. Reaction R03084.
4) 3-Dehydroshikimate <=> Shikimate. Shikimate + NADP+ <=> 3-Dehydroshikimate + NADPH + H+ (R02413, EC 1.1.1.25). Catalysed by shikimate dehydrogenase: aroE (AB6B38_11300).
5) Shikimate <=> Shikimate 3-phosphate. Reaction R02412.
6) Shikimate 3-phosphate <=> 5-O-(1-Carboxyvinyl)-3-phosphoshikimate. Phosphoenolpyruvate + Shikimate 3-phosphate <=> Orthophosphate + 5-O-(1-Carboxyvinyl)-3-phosphoshikimate (R03460, EC 2.5.1.19). Catalysed by 3-phosphoshikimate 1-carboxyvinyltransferase: aroA (AB6B38_10485).
7) 5-O-(1-Carboxyvinyl)-3-phosphoshikimate <=> Chorismate. 5-O-(1-Carboxyvinyl)-3-phosphoshikimate <=> Chorismate + Orthophosphate (R01714, EC 4.2.3.5). Catalysed by chorismate synthase: aroC (AB6B38_07240).

[Tryptophan biosynthesis, chorismate => tryptophan (module M00023, complete in this genome)]
1) Chorismate <=> Anthranilate. Chorismate + Ammonia <=> Anthranilate + Pyruvate + H2O (R00985, EC 4.1.3.27). Catalysed by anthranilate synthase component I: trpE (AB6B38_03660). Alternatively: Chorismate + L-Glutamine <=> Anthranilate + Pyruvate + L-Glutamate (R00986, EC 4.1.3.27). Catalysed by anthranilate synthase component I: trpE.
2) Anthranilate <=> N-(5-Phospho-D-ribosyl)anthranilate. Reaction R01073.
3) N-(5-Phospho-D-ribosyl)anthranilate <=> 1-(2-Carboxyphenylamino)-1-deoxy-D-ribulose 5-phosphate. Reaction R03509.
4) 1-(2-Carboxyphenylamino)-1-deoxy-D-ribulose 5-phosphate <=> Indoleglycerol phosphate. 1-(2-Carboxyphenylamino)-1-deoxy-D-ribulose 5-phosphate <=> Indoleglycerol phosphate + CO2 + H2O (R03508, EC 4.1.1.48). Catalysed by indole-3-glycerol phosphate synthase: trpC (AB6B38_03640).
5) Indoleglycerol phosphate <=> L-Tryptophan. L-Serine + Indoleglycerol phosphate <=> L-Tryptophan + D-Glyceraldehyde 3-phosphate + H2O (R02722, EC 4.2.1.20). Catalysed by tryptophan synthase alpha chain: trpA (AB6B38_10510).

[Histidine degradation, histidine => N-formiminoglutamate => glutamate (module M00045, complete in this genome)]
1) L-Histidine <=> Urocanate. L-Histidine <=> Urocanate + Ammonia (R01168, EC 4.3.1.3). Catalysed by histidine ammonia-lyase: hutH (AB6B38_02690).
2) Urocanate <=> 4-Imidazolone-5-propanoate. 4-Imidazolone-5-propanoate <=> Urocanate + H2O (R02914, EC 4.2.1.49). Catalysed by urocanate hydratase: hutU (AB6B38_02700).
3) 4-Imidazolone-5-propanoate <=> N-Formimino-L-glutamate. 4-Imidazolone-5-propanoate + H2O <=> N-Formimino-L-glutamate (R02288, EC 3.5.2.7). Catalysed by imidazolonepropionase: hutI (AB6B38_02685).
4) N-Formimino-L-glutamate <=> N-Formyl-L-glutamate. Reaction R02286.
5) N-Formyl-L-glutamate <=> L-Glutamate. N-Formyl-L-glutamate + H2O <=> Formate + L-Glutamate (R00525, EC 3.5.1.68). Catalysed by N-formylglutamate deformylase: hutG (AB6B38_02695).

[Entner-Doudoroff pathway, glucose-6P => glyceraldehyde-3P + pyruvate (module M00008, complete in this genome)]
1) beta-D-Glucose 6-phosphate <=> D-Glucono-1,5-lactone 6-phosphate. beta-D-Glucose 6-phosphate + NADP+ <=> D-Glucono-1,5-lactone 6-phosphate + NADPH + H+ (R02736, EC 1.1.1.363, 1.1.1.49). Catalysed by glucose-6-phosphate 1-dehydrogenase: zwf (AB6B38_03875), zwf (AB6B38_06475).
2) D-Glucono-1,5-lactone 6-phosphate <=> 6-Phospho-D-gluconate. D-Glucono-1,5-lactone 6-phosphate + H2O <=> 6-Phospho-D-gluconate (R02035, EC 3.1.1.31). Catalysed by 6-phosphogluconolactonase: pgl (AB6B38_03870), pgl (AB6B38_06480).
3) 6-Phospho-D-gluconate <=> 2-Dehydro-3-deoxy-6-phospho-D-gluconate. 6-Phospho-D-gluconate <=> 2-Dehydro-3-deoxy-6-phospho-D-gluconate + H2O (R02036, EC 4.2.1.12). Catalysed by phosphogluconate dehydratase: edd (AB6B38_03865), edd (AB6B38_06485).
4) 2-Dehydro-3-deoxy-6-phospho-D-gluconate <=> D-Glyceraldehyde 3-phosphate + Pyruvate (R05605, EC 4.1.2.14). Catalysed by 2-dehydro-3-deoxyphosphogluconate aldolase / (4S)-4-hydroxy-2-oxoglutarate aldolase: eda (AB6B38_03860), eda (AB6B38_06490).

[Leucine biosynthesis, 2-oxoisovalerate => 2-oxoisocaproate (module M00432, complete in this genome)]
1) 3-Methyl-2-oxobutanoic acid + Acetyl-CoA <=> alpha-Isopropylmalate. alpha-Isopropylmalate + CoA <=> Acetyl-CoA + 3-Methyl-2-oxobutanoic acid + H2O (R01213, EC 2.3.3.13). Catalysed by 2-isopropylmalate synthase: AB6B38_12565.
2) alpha-Isopropylmalate => (2R,3S)-3-Isopropylmalate. alpha-Isopropylmalate <=> 2-Isopropylmaleate + H2O (R03968, EC 4.2.1.33). Catalysed by 3-isopropylmalate/(R)-2-methylmalate dehydratase large subunit: leuC (AB6B38_12575); 3-isopropylmalate/(R)-2-methylmalate dehydratase small subunit: leuD (AB6B38_12580). Then: (2R,3S)-3-Isopropylmalate <=> 2-Isopropylmaleate + H2O (R04001, EC 4.2.1.33). Catalysed by 3-isopropylmalate/(R)-2-methylmalate dehydratase large subunit: leuC; 3-isopropylmalate/(R)-2-methylmalate dehydratase small subunit: leuD.
3) (2R,3S)-3-Isopropylmalate <=> 4-Methyl-2-oxopentanoate. (2R,3S)-3-Isopropylmalate + NAD+ <=> (2S)-2-Isopropyl-3-oxosuccinate + NADH + H+ (R04426, EC 1.1.1.85). Catalysed by 3-isopropylmalate dehydrogenase: leuB (AB6B38_02670). Then: 4-Methyl-2-oxopentanoate + CO2 <=> (2S)-2-Isopropyl-3-oxosuccinate (R01652). Non-enzymatic.

[dTDP-L-Rha biosynthesis, Glc-1P => dTDP-L-Rha (module M00793, complete in this genome)]
1) D-Glucose 1-phosphate <=> dTDP-glucose. dTTP + D-Glucose 1-phosphate <=> Diphosphate + dTDP-glucose (R02328, EC 2.7.7.24). Catalysed by glucose-1-phosphate thymidylyltransferase: rfbA (AB6B38_13845).
2) dTDP-glucose <=> dTDP-4-oxo-6-deoxy-D-glucose. dTDP-glucose <=> dTDP-4-oxo-6-deoxy-D-glucose + H2O (R06513, EC 4.2.1.46). Catalysed by dTDP-glucose 4,6-dehydratase: rfbB (AB6B38_13840).
3) dTDP-4-oxo-6-deoxy-D-glucose <=> dTDP-4-dehydro-beta-L-rhamnose (R06514, EC 5.1.3.13). Catalysed by dTDP-4-dehydrorhamnose 3,5-epimerase: rfbC (AB6B38_01510).
4) dTDP-4-dehydro-beta-L-rhamnose <=> dTDP-L-rhamnose. dTDP-L-rhamnose + NADP+ <=> dTDP-4-dehydro-beta-L-rhamnose + NADPH + H+ (R02777, EC 1.1.1.133). Catalysed by dTDP-4-dehydrorhamnose reductase: rfbD (AB6B38_01515).

[Lipoic acid biosynthesis, plants and bacteria, octanoyl-ACP => dihydrolipoyl-E2/H (module M00881, complete in this genome)]
1) Octanoyl-[acp] <=> [Lipoyl-carrier protein E2]-N6-octanoyl-L-lysine. Octanoyl-[acp] + Lipoyl-carrier protein E2 <=> [Lipoyl-carrier protein E2]-N6-octanoyl-L-lysine + Acyl-carrier protein (R12427, EC 2.3.1.181). Catalysed by lipoyl(octanoyl) transferase: lipB (AB6B38_05805).
2) [Lipoyl-carrier protein E2]-N6-octanoyl-L-lysine <=> Enzyme N6-(dihydrolipoyl)lysine. [Lipoyl-carrier protein E2]-N6-octanoyl-L-lysine + [Fe-S] cluster scaffold protein carrying a [4Fe-4S]2+ cluster + 2 S-Adenosyl-L-methionine + 2 Reduced [2Fe-2S] ferredoxin + 8 H+ <=> Enzyme N6-(dihydrolipoyl)lysine + [Fe-S] cluster scaffold protein + 2 Hydrogen sulfide + 4 Fe2+ + 2 L-Methionine + 2 5'-Deoxyadenosine + 2 Oxidized [2Fe-2S] ferredoxin (R12423, EC 2.8.1.8). Catalysed by lipoyl synthase: lipA (AB6B38_03755).
3) From the substrate of step 1: Octanoyl-[acp] <=> [Glycine cleavage system H]-N6-octanoyl-L-lysine. Octanoyl-[acp] + Glycine cleavage system H <=> [Glycine cleavage system H]-N6-octanoyl-L-lysine + Acyl-carrier protein (R12428, EC 2.3.1.181). Catalysed by lipoyl(octanoyl) transferase: lipB.
4) [Glycine cleavage system H]-N6-octanoyl-L-lysine <=> Dihydrolipoylprotein. [Glycine cleavage system H]-N6-octanoyl-L-lysine + [Fe-S] cluster scaffold protein carrying a [4Fe-4S]2+ cluster + 2 S-Adenosyl-L-methionine + 2 Reduced [2Fe-2S] ferredoxin + 8 H+ <=> Dihydrolipoylprotein + [Fe-S] cluster scaffold protein + 2 Hydrogen sulfide + 4 Fe2+ + 2 L-Methionine + 2 5'-Deoxyadenosine + 2 Oxidized [2Fe-2S] ferredoxin (R12424, EC 2.8.1.8). Catalysed by lipoyl synthase: lipA.

[Pyrimidine deoxyribonucleotide biosynthesis, UDP => dTTP (module M00938, complete in this genome)]
1) UDP <=> dUDP. Reaction R02018.
2) dUDP <=> dUTP. ATP + dUDP <=> ADP + dUTP (R02331, EC 2.7.4.6). Catalysed by nucleoside-diphosphate kinase: ndk.
3) dUTP <=> dUMP. dUTP + H2O <=> dUMP + Diphosphate (R02100, EC 3.6.1.23). Catalysed by dUTP diphosphatase: dut (AB6B38_13925).
4) dUMP <=> dTMP. Reaction R02101 or R06613.
5) dTMP <=> dTDP. ATP + dTMP <=> ADP + dTDP (R02094, EC 2.7.4.9). Catalysed by dTMP kinase: tmk (AB6B38_04170).
6) dTDP <=> dTTP. ATP + dTDP <=> ADP + dTTP (R02093, EC 2.7.4.6). Catalysed by nucleoside-diphosphate kinase: ndk.

[Adenine ribonucleotide biosynthesis, IMP => ADP,ATP (module M00049, complete in this genome)]
1) IMP <=> N6-(1,2-Dicarboxyethyl)-AMP. Reaction R01135.
2) N6-(1,2-Dicarboxyethyl)-AMP <=> AMP. N6-(1,2-Dicarboxyethyl)-AMP <=> Fumarate + AMP (R01083, EC 4.3.2.2). Catalysed by adenylosuccinate lyase: purB.
3) AMP => ADP. Reaction R00127 or R00333.
4) ADP <=> ATP. ATP + NDP <=> ADP + Nucleoside triphosphate (R00331, EC 2.7.4.6). Catalysed by nucleoside-diphosphate kinase: ndk.

[Glutathione biosynthesis, glutamate => glutathione (module M00118, complete in this genome)]
1) L-Glutamate <=> gamma-L-Glutamyl-L-cysteine. ATP + L-Glutamate + L-Cysteine <=> ADP + Orthophosphate + gamma-L-Glutamyl-L-cysteine (R00894, EC 6.3.2.2). Catalysed by glutamate---cysteine ligase: AB6B38_01680.
2) gamma-L-Glutamyl-L-cysteine <=> Glutathione. ATP + gamma-L-Glutamyl-L-cysteine + Glycine <=> ADP + Orthophosphate + Glutathione (R00497, EC 6.3.2.3). Catalysed by glutathione synthase: gshB (AB6B38_10045).

[Proline biosynthesis, glutamate => proline (module M00015, complete in this genome)]
1) L-Glutamate <=> L-Glutamyl 5-phosphate. ATP + L-Glutamate <=> ADP + L-Glutamyl 5-phosphate (R00239, EC 2.7.2.11). Catalysed by glutamate 5-kinase: proB (AB6B38_12610).
2) L-Glutamyl 5-phosphate <=> L-Glutamate 5-semialdehyde. Reaction R03313.
3) L-Glutamate 5-semialdehyde <=> (S)-1-Pyrroline-5-carboxylate. L-Glutamate 5-semialdehyde <=> (S)-1-Pyrroline-5-carboxylate + H2O (R03314). Non-enzymatic.
4) (S)-1-Pyrroline-5-carboxylate <=> L-Proline. L-Proline + NADP+ <=> (S)-1-Pyrroline-5-carboxylate + NADPH + H+ (R01251, EC 1.5.1.2). Catalysed by pyrroline-5-carboxylate reductase: proC (AB6B38_13490).

[Proline degradation, proline => glutamate (module M00970, complete in this genome)]
1) L-Proline <=> (S)-1-Pyrroline-5-carboxylate. L-Proline + Quinone <=> (S)-1-Pyrroline-5-carboxylate + Hydroquinone (R01253, EC 1.5.5.2). Catalysed by RHH-type transcriptional regulator, proline utilization regulon repressor / proline dehydrogenase / delta 1-pyrroline-5-carboxylate dehydrogenase: putA (AB6B38_13795).
2) (S)-1-Pyrroline-5-carboxylate <=> L-Glutamate 5-semialdehyde. L-Glutamate 5-semialdehyde <=> (S)-1-Pyrroline-5-carboxylate + H2O (R03314). Non-enzymatic.
3) L-Glutamate 5-semialdehyde <=> L-Glutamate. L-Glutamate 5-semialdehyde + NADP+ + H2O <=> L-Glutamate + NADPH + H+ (R13148, EC 1.2.1.88). Catalysed by RHH-type transcriptional regulator, proline utilization regulon repressor / proline dehydrogenase / delta 1-pyrroline-5-carboxylate dehydrogenase: putA.

[Reductive pentose phosphate cycle (Calvin cycle) (module M00165, partly present)]
1) CO2 + D-Ribulose 1,5-bisphosphate <=> 3-Phospho-D-glycerate. Reaction R00024.
2) 3-Phospho-D-glycerate <=> 3-Phospho-D-glyceroyl phosphate. Reaction R01512 (pgk), as in step 4 of module M00003.
3) 3-Phospho-D-glyceroyl phosphate <=> D-Glyceraldehyde 3-phosphate. Reaction R01061 (gap), as in step 5 of module M00003.
4) D-Glyceraldehyde 3-phosphate <=> Glycerone phosphate. Reaction R01015 (tpiA), as in step 6 of module M00003.
5) D-Glyceraldehyde 3-phosphate + Glycerone phosphate <=> D-Fructose 1,6-bisphosphate. Reaction R01068 (AB6B38_09950), as in step 7 of module M00003.
6) D-Fructose 1,6-bisphosphate <=> D-Fructose 6-phosphate. Reaction R00762 (glpX), as in step 8 of module M00003.
7) D-Fructose 6-phosphate + D-Glyceraldehyde 3-phosphate <=> D-Erythrose 4-phosphate + D-Xylulose 5-phosphate. Reaction R01067 (tkt), as in step 1 of module M00007.
8) D-Erythrose 4-phosphate + Glycerone phosphate <=> Sedoheptulose 1,7-bisphosphate. Sedoheptulose 1,7-bisphosphate <=> Glycerone phosphate + D-Erythrose 4-phosphate (R01829, EC 4.1.2.13). Catalysed by fructose-bisphosphate aldolase, class I: AB6B38_09950.
9) From the product of step 7: D-Erythrose 4-phosphate + D-Fructose 6-phosphate <=> Sedoheptulose 7-phosphate + D-Glyceraldehyde 3-phosphate. Reaction R08575 (fsa), as in step 2 of module M00007.
10) From the product of step 8: Sedoheptulose 1,7-bisphosphate <=> Sedoheptulose 7-phosphate. Sedoheptulose 1,7-bisphosphate + H2O <=> Sedoheptulose 7-phosphate + Orthophosphate (R01845, EC 3.1.3.11, 3.1.3.37). Catalysed by fructose-1,6-bisphosphatase II / sedoheptulose-1,7-bisphosphatase: glpX.
11) Sedoheptulose 7-phosphate + D-Glyceraldehyde 3-phosphate <=> D-Ribose 5-phosphate + D-Xylulose 5-phosphate. Reaction R01641 (tkt), as in step 3 of module M00007.
12) D-Ribose 5-phosphate <=> D-Ribulose 5-phosphate. Reaction R01056 (rpiA), as in step 5 of module M00007.
13) From the product of step 11: D-Xylulose 5-phosphate <=> D-Ribulose 5-phosphate. Reaction R01529 (rpe), as in step 4 of module M00007.
14) D-Ribulose 5-phosphate <=> D-Ribulose 1,5-bisphosphate. Reaction R01523.

[Pentose phosphate pathway (Pentose phosphate cycle) (module M00004, partly present)]
1) beta-D-Glucose 6-phosphate <=> D-Glucono-1,5-lactone 6-phosphate. Reaction R02736 (zwf), as in step 1 of module M00008. Alternatively: beta-D-Glucose 6-phosphate + NAD+ <=> D-Glucono-1,5-lactone 6-phosphate + NADH + H+ (R10907, EC 1.1.1.363). Catalysed by glucose-6-phosphate 1-dehydrogenase: zwf.
2) D-Glucono-1,5-lactone 6-phosphate <=> 6-Phospho-D-gluconate. Reaction R02035 (pgl), as in step 2 of module M00008.
3) 6-Phospho-D-gluconate <=> D-Ribulose 5-phosphate. Reaction R01528 or R10221.
4) D-Ribulose 5-phosphate <=> D-Xylulose 5-phosphate. Reaction R01529 (rpe), as in step 4 of module M00007.
5) From the product of step 3: D-Ribulose 5-phosphate <=> D-Ribose 5-phosphate. Reaction R01056 (rpiA), as in step 5 of module M00007.
6) D-Ribose 5-phosphate + D-Xylulose 5-phosphate <=> Sedoheptulose 7-phosphate + D-Glyceraldehyde 3-phosphate. Reaction R01641 (tkt), as in step 3 of module M00007.
7) Sedoheptulose 7-phosphate + D-Glyceraldehyde 3-phosphate <=> D-Erythrose 4-phosphate + D-Fructose 6-phosphate. Reaction R08575 (fsa), as in step 2 of module M00007.
8) D-Erythrose 4-phosphate + D-Xylulose 5-phosphate <=> D-Fructose 6-phosphate + D-Glyceraldehyde 3-phosphate. Reaction R01067 (tkt), as in step 1 of module M00007.
9) D-Fructose 6-phosphate <=> alpha-D-Glucose 6-phosphate. alpha-D-Glucose 6-phosphate <=> D-Fructose 6-phosphate (R13199, EC 5.3.1.9). Catalysed by glucose-6-phosphate isomerase: pgi (AB6B38_08315).
10) alpha-D-Glucose 6-phosphate <=> beta-D-Glucose 6-phosphate (R02739, EC 5.3.1.9). Catalysed by glucose-6-phosphate isomerase: pgi.

[C5 isoprenoid biosynthesis, non-mevalonate pathway (module M00096, partly present)]
1) D-Glyceraldehyde 3-phosphate + Pyruvate <=> 1-Deoxy-D-xylulose 5-phosphate. Pyruvate + D-Glyceraldehyde 3-phosphate <=> 1-Deoxy-D-xylulose 5-phosphate + CO2 (R05636, EC 2.2.1.7). Catalysed by 1-deoxy-D-xylulose-5-phosphate synthase: dxs (AB6B38_05075).
2) 1-Deoxy-D-xylulose 5-phosphate <=> 2-C-Methyl-D-erythritol 4-phosphate. 2-C-Methyl-D-erythritol 4-phosphate + NADP+ <=> 1-Deoxy-D-xylulose 5-phosphate + NADPH + H+ (R05688, EC 1.1.1.267). Catalysed by 1-deoxy-D-xylulose-5-phosphate reductoisomerase: dxr (AB6B38_03575).
3) 2-C-Methyl-D-erythritol 4-phosphate <=> 4-(Cytidine 5'-diphospho)-2-C-methyl-D-erythritol. 2-C-Methyl-D-erythritol 4-phosphate + CTP <=> 4-(Cytidine 5'-diphospho)-2-C-methyl-D-erythritol + Diphosphate (R05633, EC 2.7.7.60). Catalysed by 2-C-methyl-D-erythritol 4-phosphate cytidylyltransferase / 2-C-methyl-D-erythritol 2,4-cyclodiphosphate synthase: AB6B38_03770.
4) 4-(Cytidine 5'-diphospho)-2-C-methyl-D-erythritol <=> 2-Phospho-4-(cytidine 5'-diphospho)-2-C-methyl-D-erythritol. 4-(Cytidine 5'-diphospho)-2-C-methyl-D-erythritol + ATP <=> 2-Phospho-4-(cytidine 5'-diphospho)-2-C-methyl-D-erythritol + ADP (R05634, EC 2.7.1.148). Catalysed by 4-diphosphocytidyl-2-C-methyl-D-erythritol kinase: AB6B38_06310.
5) 2-Phospho-4-(cytidine 5'-diphospho)-2-C-methyl-D-erythritol <=> 2-C-Methyl-D-erythritol 2,4-cyclodiphosphate. 2-Phospho-4-(cytidine 5'-diphospho)-2-C-methyl-D-erythritol <=> 2-C-Methyl-D-erythritol 2,4-cyclodiphosphate + CMP (R05637, EC 4.6.1.12). Catalysed by 2-C-methyl-D-erythritol 4-phosphate cytidylyltransferase / 2-C-methyl-D-erythritol 2,4-cyclodiphosphate synthase: AB6B38_03770.
6) 2-C-Methyl-D-erythritol 2,4-cyclodiphosphate <=> 1-Hydroxy-2-methyl-2-butenyl 4-diphosphate. 2-C-Methyl-D-erythritol 2,4-cyclodiphosphate + 2 Reduced ferredoxin <=> 1-Hydroxy-2-methyl-2-butenyl 4-diphosphate + H2O + 2 Oxidized ferredoxin (R08689, EC 1.17.7.1). Catalysed by (E)-4-hydroxy-3-methylbut-2-enyl-diphosphate synthase: ispG (AB6B38_08735). Alternatively: 1-Hydroxy-2-methyl-2-butenyl 4-diphosphate + H2O + Oxidized flavodoxin <=> 2-C-Methyl-D-erythritol 2,4-cyclodiphosphate + Reduced flavodoxin (R10859, EC 1.17.7.3). Catalysed by (E)-4-hydroxy-3-methylbut-2-enyl-diphosphate synthase: ispG.
7) 1-Hydroxy-2-methyl-2-butenyl 4-diphosphate <=> Isopentenyl diphosphate. 1-Hydroxy-2-methyl-2-butenyl 4-diphosphate + 2 Reduced ferredoxin + 2 H+ <=> Isopentenyl diphosphate + 2 Oxidized ferredoxin + H2O (R05884, EC 1.17.7.4). Catalysed by 4-hydroxy-3-methylbut-2-en-1-yl diphosphate reductase: ispH (AB6B38_02415).
8) Isopentenyl diphosphate <=> Dimethylallyl diphosphate. Reaction R01123.

[Heme biosynthesis, plants and bacteria, glutamate => heme (module M00121, partly present)]
1) L-Glutamate <=> L-Glutamyl-tRNA(Glu). tRNA(Glu) + L-Glutamate + ATP <=> L-Glutamyl-tRNA(Glu) + Diphosphate + AMP (R05578, EC 6.1.1.17). Catalysed by glutamyl-tRNA synthetase: gltX (AB6B38_03625), gltX (AB6B38_04800).
2) L-Glutamyl-tRNA(Glu) <=> (S)-4-Amino-5-oxopentanoate. Reaction R04109.
3) (S)-4-Amino-5-oxopentanoate <=> 5-Aminolevulinate. Reaction R02272.
4) 5-Aminolevulinate <=> Porphobilinogen. 2 5-Aminolevulinate <=> Porphobilinogen + 2 H2O (R00036, EC 4.2.1.24). Catalysed by porphobilinogen synthase: hemB (AB6B38_04495).
5) Porphobilinogen <=> Hydroxymethylbilane. 4 Porphobilinogen + H2O <=> Hydroxymethylbilane + 4 Ammonia (R00084, EC 2.5.1.61). Catalysed by hydroxymethylbilane synthase: hemC (AB6B38_10815).
6) Hydroxymethylbilane <=> Uroporphyrinogen III. Reaction R03165.
7) Uroporphyrinogen III <=> Coproporphyrinogen III. Uroporphyrinogen III <=> Coproporphyrinogen III + 4 CO2 (R03197, EC 4.1.1.37). Catalysed by uroporphyrinogen decarboxylase: hemE (AB6B38_11315).
8) Coproporphyrinogen III <=> Protoporphyrinogen IX. Coproporphyrinogen III + Oxygen <=> Protoporphyrinogen IX + 2 CO2 + 2 H2O (R03220, EC 1.3.3.3). Catalysed by coproporphyrinogen III oxidase: hemF (AB6B38_13370). Alternatively: Coproporphyrinogen III + 2 S-Adenosyl-L-methionine <=> Protoporphyrinogen IX + 2 CO2 + 2 L-Methionine + 2 5'-Deoxyadenosine (R06895, EC 1.3.98.3). Catalysed by oxygen-independent coproporphyrinogen III oxidase: hemN (AB6B38_14130).
9) Protoporphyrinogen IX <=> Protoporphyrin. Reaction R03222 or R09489 or R12605.
10) Protoporphyrin <=> Heme. Protoporphyrin + Fe2+ <=> Heme + 2 H+ (R00310, EC 4.98.1.1). Catalysed by protoporphyrin/coproporphyrin ferrochelatase: hemH (AB6B38_11320).

[Pimeloyl-ACP biosynthesis, BioC-BioH pathway, malonyl-ACP => pimeloyl-ACP (module M00572, partly present)]
1) Malonyl-[acyl-carrier protein] <=> Malonyl-[acp] methyl ester. Reaction R09543.
2) Malonyl-[acp] methyl ester <=> 3-Ketoglutaryl-[acp] methyl ester. Malonyl-[acp] methyl ester + Malonyl-[acyl-carrier protein] <=> 3-Ketoglutaryl-[acp] methyl ester + CO2 + Acyl-carrier protein (R10115, EC 2.3.1.179, 2.3.1.41). Catalysed by 3-oxoacyl-[acyl-carrier-protein] synthase I: fabB; 3-oxoacyl-[acyl-carrier-protein] synthase II: fabF.
3) 3-Ketoglutaryl-[acp] methyl ester <=> 3-Hydroxyglutaryl-[acp] methyl ester. 3-Ketoglutaryl-[acp] methyl ester + NADPH + H+ <=> 3-Hydroxyglutaryl-[acp] methyl ester + NADP+ (R10116, EC 1.1.1.100). Catalysed by 3-oxoacyl-[acyl-carrier protein] reductase: fabG.
4) 3-Hydroxyglutaryl-[acp] methyl ester <=> Enoylglutaryl-[acp] methyl ester. 3-Hydroxyglutaryl-[acp] methyl ester <=> Enoylglutaryl-[acp] methyl ester + H2O (R10117, EC 4.2.1.59). Catalysed by 3-hydroxyacyl-[acyl-carrier-protein] dehydratase: fabZ.
5) Enoylglutaryl-[acp] methyl ester <=> Glutaryl-[acp] methyl ester. Reaction R10118.
6) Glutaryl-[acp] methyl ester <=> 3-Ketopimeloyl-[acp] methyl ester. Glutaryl-[acp] methyl ester + Malonyl-[acyl-carrier protein] <=> 3-Ketopimeloyl-[acp] methyl ester + CO2 + Acyl-carrier protein (R10119, EC 2.3.1.179, 2.3.1.41). Catalysed by 3-oxoacyl-[acyl-carrier-protein] synthase I: fabB; 3-oxoacyl-[acyl-carrier-protein] synthase II: fabF.
7) 3-Ketopimeloyl-[acp] methyl ester <=> 3-Hydroxypimeloyl-[acp] methyl ester. 3-Ketopimeloyl-[acp] methyl ester + NADPH + H+ <=> 3-Hydroxypimeloyl-[acp] methyl ester + NADP+ (R10120, EC 1.1.1.100). Catalysed by 3-oxoacyl-[acyl-carrier protein] reductase: fabG.
8) 3-Hydroxypimeloyl-[acp] methyl ester <=> Enoylpimeloyl-[acp] methyl ester. 3-Hydroxypimeloyl-[acp] methyl ester <=> Enoylpimeloyl-[acp] methyl ester + H2O (R10121, EC 4.2.1.59). Catalysed by 3-hydroxyacyl-[acyl-carrier-protein] dehydratase: fabZ.
9) Enoylpimeloyl-[acp] methyl ester <=> Pimeloyl-[acyl-carrier protein] methyl ester. Reaction R10122.
10) Pimeloyl-[acyl-carrier protein] methyl ester <=> Pimeloyl-[acyl-carrier protein]. Reaction R09725.

[KDO2-lipid A biosynthesis, Raetz pathway, LpxL-LpxM type (module M00060, partly present)]
1) UDP-N-acetyl-alpha-D-glucosamine <=> UDP-3-O-(3-hydroxytetradecanoyl)-N-acetylglucosamine. (3R)-3-Hydroxytetradecanoyl-[acyl-carrier protein] + UDP-N-acetyl-alpha-D-glucosamine <=> Acyl-carrier protein + UDP-3-O-(3-hydroxytetradecanoyl)-N-acetylglucosamine (R04567, EC 2.3.1.129). Catalysed by UDP-N-acetylglucosamine acyltransferase: lpxA (AB6B38_03605).
2) UDP-3-O-(3-hydroxytetradecanoyl)-N-acetylglucosamine <=> UDP-3-O-(3-hydroxytetradecanoyl)-D-glucosamine. UDP-3-O-(3-hydroxytetradecanoyl)-N-acetylglucosamine + H2O <=> UDP-3-O-(3-hydroxytetradecanoyl)-D-glucosamine + Acetate (R04587, EC 3.5.1.108). Catalysed by UDP-3-O-[3-hydroxymyristoyl] N-acetylglucosamine deacetylase: lpxC (AB6B38_00310).
3) UDP-3-O-(3-hydroxytetradecanoyl)-D-glucosamine <=> UDP-2,3-bis(3-hydroxytetradecanoyl)glucosamine. UDP-3-O-(3-hydroxytetradecanoyl)-D-glucosamine + (3R)-3-Hydroxytetradecanoyl-[acyl-carrier protein] <=> UDP-2,3-bis(3-hydroxytetradecanoyl)glucosamine + Acyl-carrier protein (R04550, EC 2.3.1.191). Catalysed by UDP-3-O-[3-hydroxymyristoyl] glucosamine N-acyltransferase: lpxD (AB6B38_03595).
4) UDP-2,3-bis(3-hydroxytetradecanoyl)glucosamine <=> Lipid X. Reaction R04549.
5) UDP-2,3-bis(3-hydroxytetradecanoyl)glucosamine + Lipid X <=> Lipid A disaccharide. UDP-2,3-bis(3-hydroxytetradecanoyl)glucosamine + Lipid X <=> UDP + Lipid A disaccharide (R04606, EC 2.4.1.182). Catalysed by lipid-A-disaccharide synthase: lpxB (AB6B38_03615).
6) Lipid A disaccharide <=> 2,3,2'3'-Tetrakis(3-hydroxytetradecanoyl)-D-glucosaminyl-1,6-beta-D-glucosamine 1,4'-bisphosphate. ATP + Lipid A disaccharide <=> ADP + 2,3,2'3'-Tetrakis(3-hydroxytetradecanoyl)-D-glucosaminyl-1,6-beta-D-glucosamine 1,4'-bisphosphate (R04657, EC 2.7.1.130). Catalysed by tetraacyldisaccharide 4'-kinase: lpxK (AB6B38_08525).
7) 2,3,2'3'-Tetrakis(3-hydroxytetradecanoyl)-D-glucosaminyl-1,6-beta-D-glucosamine 1,4'-bisphosphate <=> 3-Deoxy-D-manno-octulosonyl-lipid IV(A). Reaction R04658.
8) 3-Deoxy-D-manno-octulosonyl-lipid IV(A) <=> KDO2-lipid IVA. Reaction R05074.
9) KDO2-lipid IVA <=> Lauroyl-KDO2-lipid IV(A). Reaction R05146.
10) Lauroyl-KDO2-lipid IV(A) <=> KDO2-lipid A. Reaction R05075.

[Siroheme biosynthesis, glutamyl-tRNA => siroheme (module M00846, partly present)]
1) L-Glutamyl-tRNA(Glu) <=> (S)-4-Amino-5-oxopentanoate. Reaction R04109.
2) (S)-4-Amino-5-oxopentanoate <=> 5-Aminolevulinate. Reaction R02272.
3) 5-Aminolevulinate <=> Porphobilinogen. Reaction R00036 (hemB), as in step 4 of module M00121.
4) Porphobilinogen <=> Hydroxymethylbilane. Reaction R00084 (hemC), as in step 5 of module M00121.
5) Hydroxymethylbilane <=> Uroporphyrinogen III. Reaction R03165.
6) Uroporphyrinogen III <=> Precorrin 2. 2 S-Adenosyl-L-methionine + Uroporphyrinogen III <=> 2 S-Adenosyl-L-homocysteine + Precorrin 2 (R03194, EC 2.1.1.107). Catalysed by uroporphyrin-III C-methyltransferase / precorrin-2 dehydrogenase / sirohydrochlorin ferrochelatase: cysG (AB6B38_02745).
7) Precorrin 2 <=> Sirohydrochlorin. Precorrin 2 + NAD+ <=> Sirohydrochlorin + NADH + H+ (R03947, EC 1.3.1.76). Catalysed by uroporphyrin-III C-methyltransferase / precorrin-2 dehydrogenase / sirohydrochlorin ferrochelatase: cysG.
8) Sirohydrochlorin <=> Siroheme. Siroheme + 2 H+ <=> Fe2+ + Sirohydrochlorin (R02864, EC 4.99.1.4). Catalysed by uroporphyrin-III C-methyltransferase / precorrin-2 dehydrogenase / sirohydrochlorin ferrochelatase: cysG.

[Methylcitrate cycle (module M00982, partly present)]
1) Oxaloacetate + Propanoyl-CoA <=> 2-Methylcitrate. Reaction R00931.
2) 2-Methylcitrate <=> 2-Methyl-trans-aconitate. Reaction R11263.
3) 2-Methyl-trans-aconitate <=> (Z)-But-2-ene-1,2,3-tricarboxylate. Reaction R11264.
4) (Z)-But-2-ene-1,2,3-tricarboxylate <=> (2S,3R)-3-Hydroxybutane-1,2,3-tricarboxylate. (2S,3R)-3-Hydroxybutane-1,2,3-tricarboxylate <=> (Z)-But-2-ene-1,2,3-tricarboxylate + H2O (R04425, EC 4.2.1.99). Catalysed by aconitate hydratase A / 2-methylisocitrate dehydratase: acnA.
5) (2S,3R)-3-Hydroxybutane-1,2,3-tricarboxylate <=> Succinate. (2S,3R)-3-Hydroxybutane-1,2,3-tricarboxylate <=> Pyruvate + Succinate (R00409, EC 4.1.3.30). Catalysed by isocitrate/methylisocitrate lyase: aceA.
6) Succinate <=> Fumarate. Reaction R02164 (sdhA, sdhC, sdhD), as in step 5 of module M00011.
7) Fumarate <=> (S)-Malate. Reaction R01082 (fumC), as in step 6 of module M00011.
8) (S)-Malate <=> Oxaloacetate. Reaction R00342 (mdh), as in step 6 of module M00012.

[Deoxyribonucleotide biosynthesis, ADP/GDP/CDP/UDP => dATP/dGTP/dCTP/dUTP (module M00053, partly present)]
1) ADP <=> dADP. Reaction R02017.
2) dADP <=> dATP. ATP + dADP <=> ADP + dATP (R01137, EC 2.7.4.6). Catalysed by nucleoside-diphosphate kinase: ndk.
3) New starting compound: GDP <=> dGDP. Reaction R02019.
4) dGDP <=> dGTP. ATP + dGDP <=> ADP + dGTP (R01857, EC 2.7.4.6). Catalysed by nucleoside-diphosphate kinase: ndk.
5) New starting compound: CDP <=> dCDP. Reaction R02024.
6) dCDP <=> dCTP. ATP + dCDP <=> ADP + dCTP (R02326, EC 2.7.4.6). Catalysed by nucleoside-diphosphate kinase: ndk.
